# Cardiolipin Biosynthesis CL(a-13:0/i-19:0/i-14:0/i-19:0) (SMP0047670, PW048576)

Organism: Homo sapiens
Category: Disease

## Reactions
1. NADH + Dihydroxyacetone phosphate + Hydrogen Ion => NAD + Glycerol 3-phosphate; catalyst: Glycerol-3-phosphate dehydrogenase [NAD(+)], cytoplasmic (GPD1)
2. Anteisotridecanoyl-CoA + Glycerol 3-phosphate => Coenzyme A + LPA(a-13:0/0:0); catalyst: Glycerol-3-phosphate acyltransferase 1, mitochondrial (GPAM)
3. LPA(a-13:0/0:0) + Isononadecanoyl-CoA => Coenzyme A + PA(a-13:0/i-19:0); catalyst: 1-acyl-sn-glycerol-3-phosphate acyltransferase epsilon (AGPAT5)
4. Cytidine triphosphate + PA(a-13:0/i-19:0) => CDP-DG(a-13:0/i-19:0) + Pyrophosphate; catalyst: Phosphatidate cytidylyltransferase 2 (CDS2); EC 2.7.7.41
5. CDP-DG(a-13:0/i-19:0) + Glycerol 3-phosphate => Cytidine monophosphate + PGP(a-13:0/i-19:0); catalyst: CDP-diacylglycerol--glycerol-3-phosphate 3-phosphatidyltransferase, mitochondrial (PGS1); EC 2.7.8.5
6. Water + PGP(a-13:0/i-19:0) => PG(a-13:0/i-19:0) + Phosphate; catalyst: Phosphatidylglycerophosphatase and protein-tyrosine phosphatase 1 (PTPMT1)
7. PG(a-13:0/i-19:0) + CDP-DG(i-14:0/i-19:0) => Cytidine monophosphate + CL(a-13:0/i-19:0/i-14:0/i-19:0); catalyst: Cardiolipin synthase (CRLS1)

## Linked pathways
Glycolysis via Dihydroxyacetone phosphate

## Proteins
Phosphatidate cytidylyltransferase 2 (CDS2, O95674); Cardiolipin synthase (CRLS1, Q9UJA2); CDP-diacylglycerol--glycerol-3-phosphate 3-phosphatidyltransferase, mitochondrial (PGS1, Q32NB8); Glycerol-3-phosphate acyltransferase 1, mitochondrial (GPAM, Q9HCL2); Glycerol-3-phosphate dehydrogenase [NAD(+)], cytoplasmic (GPD1, P21695); Phosphatidylglycerophosphatase and protein-tyrosine phosphatase 1 (PTPMT1, Q8WUK0); 1-acyl-sn-glycerol-3-phosphate acyltransferase epsilon (AGPAT5, Q9NUQ2)

## Metabolites
Anteisotridecanoyl-CoA; CDP-DG(a-13:0/i-19:0); CDP-DG(i-14:0/i-19:0); CL(a-13:0/i-19:0/i-14:0/i-19:0); Coenzyme A; Cytidine monophosphate; Cytidine triphosphate; Dihydroxyacetone phosphate; Glycerol 3-phosphate; Hydrogen Ion; Isononadecanoyl-CoA; LPA(a-13:0/0:0); NAD; NADH; PA(a-13:0/i-19:0); PG(a-13:0/i-19:0); PGP(a-13:0/i-19:0); Phosphate; Pyrophosphate; Water

## Description
Cardiolipin (CL) is an important component of the inner mitochondrial membrane where it constitutes about 20% of the total lipid composition. It is essential for the optimal function of numerous enzymes that are involved in mitochondrial energy metabolism. (Wikipedia) Cardiolipin biosynthesis occurs mainly in the mitochondria, but there also exists an alternative synthesis route for CDP-diacylglycerol that takes place in the endoplasmic reticulum. This second route may supplement this pathway. All membrane-localized enzymes are coloured dark green in the image. First, dihydroxyacetone phosphate (or glycerone phosphate) from glycolysis is used by the cytosolic enzyme glycerol-3-phosphate dehydrogenase [NAD(+)] to synthesize sn-glycerol 3-phosphate. Second, the mitochondrial outer membrane enzyme glycerol-3-phosphate acyltransferase esterifies an acyl-group to the sn-1 position of sn-glycerol 3-phosphate to form 1-acyl-sn-glycerol 3-phosphate (lysophosphatidic acid or LPA). Third, the enzyme 1-acyl-sn-glycerol-3-phosphate acyltransferase converts LPA into phosphatidic acid (PA or 1,2-diacyl-sn-glycerol 3-phosphate) by esterifying an acyl-group to the sn-2 position of the glycerol backbone. PA is then transferred to the inner mitochondrial membrane to continue cardiolipin synthesis. Fourth, magnesium-dependent phosphatidate cytidylyltransferase catalyzes the conversion of PA into CDP-diacylglycerol. Fifth, CDP-diacylglycerol--glycerol-3-phosphate 3-phosphatidyltransferase synthesizes phosphatidylglycerophosphate (PGP). Sixth, phosphatidylglycerophosphatase and protein-tyrosine phosphatase dephosphorylates PGP to form phosphatidylglycerol (PG). Last, cardiolipin synthase catalyzes the synthesis of cardiolipin by transferring a phosphatidyl group from a second CDP-diacylglycerol to PG. It requires a divalent metal cation cofactor. Newly synthesized cardiolipins undergo remodeling, a process carried out by the enzyme tafazzin. A mutated tafazzin gene disrupts this post-synthetic remodeling and causes Barth syndrome (BTHS), an X-linked human disease (PMID: 16973164). BTHS patients seem to lack acyl specificity and consequently, many potential cardiolipin species can exist (PMID: 16226238).

## References
PMID 16678169, PMID 21173190, PMID 22409430, PMID 18238778, PMID 16460752, PMID 24549054, PMID 7772607, PMID 14702039, PMID 17974005